Pathway: Mismatch repair - Sphingomonas sp. NIBR02145
KEGG pathway spnb03430
Organism: Sphingomonas sp. NIBR02145 (Prokaryotes > Bacteria > Alphaproteobacteria > Sphingomonas)
Derived from the reference map by orthology, which does not show that the pathway is active here.
Only part of this genome's gene assignments is listed here.
Class: Genetic Information Processing > Replication and repair

[Genes]
ligA (O3305_13080): DNA ligase (NAD+) [K01972; EC 6.5.1.2]
dnaE (O3305_03520): DNA polymerase III subunit alpha [K02337; EC 2.7.7.7]
dnaN (O3305_17480): DNA polymerase III subunit beta [K02338; EC 2.7.7.7]
dnaQ (O3305_15395): DNA polymerase III subunit epsilon [K02342; EC 2.7.7.7]
ssb (O3305_15715): single-strand DNA-binding protein [K03111]
mutS (O3305_13010): DNA mismatch repair protein MutS [K03555]
mutL (O3305_02830): DNA mismatch repair protein MutL [K03572]
xseA (O3305_13520): exodeoxyribonuclease VII large subunit [K03601; EC 3.1.11.6]
O3305_04710: UvrD-helicase domain-containing protein [K03657; EC 5.6.2.4]
recJ (O3305_05375): single-stranded-DNA-specific exonuclease [K07462; EC 3.1.-.-]
O3305_18720: exonuclease domain-containing protein [K10857; EC 3.1.11.-]
